dimethylsulfoniopropanoate biosynthesis I (Wollastonia) in an organism or community that the file does not name
Subsystem of B_producta (DriesClose/Validation-PaRMMoSaHN), a genome-scale metabolic model of an organism or community that the file does not name. It holds 4 reactions and 2 genes.

1. S-Adenosyl-L-methionine:L-methionine S-methyltransferase, EC 2.1.1.12
   L-Methionine + S-Adenosyl-L-methionine <=> S-Adenosyl-homocysteine + S-Methyl-L-methionine  (cytosol)
   Genes: OCPOBL_27725

2. p-cumic alcohol:NAD+ oxidoreductase, EC 1.2.1.8
   H2O + NAD + Betaine aldehyde => 2 H+ + NADH + BET  (cytosol)
   Genes: OCPOBL_13455

3. p-Cumic alcohol:NADP+ oxidoreductase, EC 1.2.1.8
   H2O + NADP + Betaine aldehyde <=> 2 H+ + NADPH + BET  (cytosol)
   Genes: OCPOBL_13455

4. S-Adenosyl-L-methionine:L-methionine S-methyltransferase, EC 2.1.1.12
   S-Adenosyl-L-methionine + Selenomethionine => S-Adenosyl-homocysteine + Se-Methylselenomethionine  (cytosol)
   Genes: OCPOBL_27725

Genes: OCPOBL_27725, OCPOBL_13455